One subsystem of H_sapiens_RECON1 (ankueken/SCC), a genome-scale metabolic model of an organism or community that the file does not name: 58 reactions and 18 genes.

1. Deoxyribokinase_k1, EC 2.7.1.15
   ATP [cytosol] + Deoxyribose C5H10O4 [cytosol] + Enzyme_GPR_590 => Enzyme_GPR_590_complex
   Genes: 64080_AT1

2. Deoxyribokinase_k1, EC 2.7.1.15
   Enzyme_GPR_590_complex => ATP [cytosol] + Deoxyribose C5H10O4 [cytosol] + Enzyme_GPR_590
   Genes: 64080_AT1

3. Ribokinase_k1, EC 2.7.1.15
   ATP [cytosol] + D-Ribose [cytosol] + Enzyme_GPR_590 => Enzyme_GPR_590_complex
   Genes: 64080_AT1

4. Deoxyribokinase_k2, EC 2.7.1.15
   Enzyme_GPR_590_complex => H+ [cytosol] + ADP [cytosol] + 2-Deoxy-D-ribose 5-phosphate [cytosol] + Enzyme_GPR_590
   Genes: 64080_AT1

5. Deoxyribose-phosphate aldolase_k1, EC 4.1.2.4
   2-Deoxy-D-ribose 5-phosphate [cytosol] + Enzyme_GPR_1001 => Enzyme_GPR_1001_complex
   Genes: Empty_grRule_270

6. Deoxyribose-phosphate aldolase_k1, EC 4.1.2.4
   Enzyme_GPR_1001_complex => 2-Deoxy-D-ribose 5-phosphate [cytosol] + Enzyme_GPR_1001
   Genes: Empty_grRule_270

7. Deoxyribose-phosphate aldolase_k2, EC 4.1.2.4
   Enzyme_GPR_1001_complex => Acetaldehyde [cytosol] + Glyceraldehyde 3-phosphate [cytosol] + Enzyme_GPR_1001
   Genes: Empty_grRule_270

8. Transaldolase_k1, EC 2.2.1.2
   Glyceraldehyde 3-phosphate [cytosol] + Sedoheptulose 7-phosphate [cytosol] + Enzyme_GPR_686 => Enzyme_GPR_686_complex
   Genes: 6888_AT1

9. Transaldolase_k1, EC 2.2.1.2
   Enzyme_GPR_686_complex => Glyceraldehyde 3-phosphate [cytosol] + Sedoheptulose 7-phosphate [cytosol] + Enzyme_GPR_686
   Genes: 6888_AT1

10. Transaldolase_k2, EC 2.2.1.2
   D-Fructose 6-phosphate [cytosol] + D-Erythrose 4-phosphate [cytosol] + Enzyme_GPR_686 => Enzyme_GPR_686_complex
   Genes: 6888_AT1

11. Transaldolase_k2, EC 2.2.1.2
   Enzyme_GPR_686_complex => D-Fructose 6-phosphate [cytosol] + D-Erythrose 4-phosphate [cytosol] + Enzyme_GPR_686
   Genes: 6888_AT1

12. Transketolase_k1, EC 2.2.1.1
   D-Xylulose 5-phosphate [cytosol] + D-Erythrose 4-phosphate [cytosol] + Enzyme_GPR_694 => Enzyme_GPR_694_complex
   Genes: 7086_AT1 or 84076_AT1 or 8277_AT1

13. Transketolase_k1, EC 2.2.1.1
   Enzyme_GPR_694_complex => Alpha-D-Ribose 5-phosphate [cytosol] + D-Xylulose 5-phosphate [cytosol] + Enzyme_GPR_694
   Genes: 7086_AT1 or 84076_AT1 or 8277_AT1

14. Transketolase_k1, EC 2.2.1.1
   Alpha-D-Ribose 5-phosphate [cytosol] + D-Xylulose 5-phosphate [cytosol] + Enzyme_GPR_694 => Enzyme_GPR_694_complex
   Genes: 7086_AT1 or 84076_AT1 or 8277_AT1

15. Transketolase_k2, EC 2.2.1.1
   Enzyme_GPR_694_complex => Glyceraldehyde 3-phosphate [cytosol] + Sedoheptulose 7-phosphate [cytosol] + Enzyme_GPR_694
   Genes: 7086_AT1 or 84076_AT1 or 8277_AT1

16. Transketolase_k2, EC 2.2.1.1
   Glyceraldehyde 3-phosphate [cytosol] + Sedoheptulose 7-phosphate [cytosol] + Enzyme_GPR_694 => Enzyme_GPR_694_complex
   Genes: 7086_AT1 or 84076_AT1 or 8277_AT1

17. Transketolase_k1, EC 2.2.1.1
   Enzyme_GPR_694_complex => D-Xylulose 5-phosphate [cytosol] + D-Erythrose 4-phosphate [cytosol] + Enzyme_GPR_694
   Genes: 7086_AT1 or 84076_AT1 or 8277_AT1

18. Transketolase_k2, EC 2.2.1.1
   Glyceraldehyde 3-phosphate [cytosol] + D-Fructose 6-phosphate [cytosol] + Enzyme_GPR_694 => Enzyme_GPR_694_complex
   Genes: 7086_AT1 or 84076_AT1 or 8277_AT1

19. Transketolase_k2, EC 2.2.1.1
   Enzyme_GPR_694_complex => Glyceraldehyde 3-phosphate [cytosol] + D-Fructose 6-phosphate [cytosol] + Enzyme_GPR_694
   Genes: 7086_AT1 or 84076_AT1 or 8277_AT1

20. Ribulose 5-phosphate 3-epimerase_k2, EC 5.1.3.1
   D-Xylulose 5-phosphate [cytosol] + Enzyme_GPR_580 => Enzyme_GPR_580_complex
   Genes: 6120_AT1 or 6120_AT2

21. Ribulose 5-phosphate 3-epimerase_k1, EC 5.1.3.1
   Enzyme_GPR_580_complex => D-Ribulose 5-phosphate [cytosol] + Enzyme_GPR_580
   Genes: 6120_AT1 or 6120_AT2

22. Ribulose 5-phosphate 3-epimerase_k1, EC 5.1.3.1
   D-Ribulose 5-phosphate [cytosol] + Enzyme_GPR_580 => Enzyme_GPR_580_complex
   Genes: 6120_AT1 or 6120_AT2

23. Ribulose 5-phosphate 3-epimerase_k2, EC 5.1.3.1
   Enzyme_GPR_580_complex => D-Xylulose 5-phosphate [cytosol] + Enzyme_GPR_580
   Genes: 6120_AT1 or 6120_AT2

24. Ribose-5-phosphate isomerase_k2, EC 5.3.1.6
   D-Ribulose 5-phosphate [cytosol] + Enzyme_GPR_242 => Enzyme_GPR_242_complex
   Genes: 22934_AT1

25. Ribose-5-phosphate isomerase_k1, EC 5.3.1.6
   Enzyme_GPR_242_complex => Alpha-D-Ribose 5-phosphate [cytosol] + Enzyme_GPR_242
   Genes: 22934_AT1

26. Ribose-5-phosphate isomerase_k1, EC 5.3.1.6
   Alpha-D-Ribose 5-phosphate [cytosol] + Enzyme_GPR_242 => Enzyme_GPR_242_complex
   Genes: 22934_AT1

27. Ribose-5-phosphate isomerase_k2, EC 5.3.1.6
   Enzyme_GPR_242_complex => D-Ribulose 5-phosphate [cytosol] + Enzyme_GPR_242
   Genes: 22934_AT1

28. Phosphopentomutase_k2, EC 5.4.2, 5.4.2.2, 5.4.2.7
   Alpha-D-Ribose 5-phosphate [cytosol] + Enzyme_GPR_507 => Enzyme_GPR_507_complex
   Genes: 5236_AT1

29. Phosphopentomutase_k1, EC 5.4.2, 5.4.2.2, 5.4.2.7
   Enzyme_GPR_507_complex => Alpha-D-Ribose 1-phosphate [cytosol] + Enzyme_GPR_507
   Genes: 5236_AT1

30. Phosphopentomutase_k1, EC 5.4.2, 5.4.2.2, 5.4.2.7
   Alpha-D-Ribose 1-phosphate [cytosol] + Enzyme_GPR_507 => Enzyme_GPR_507_complex
   Genes: 5236_AT1

31. Phosphopentomutase_k2, EC 5.4.2, 5.4.2.2, 5.4.2.7
   Enzyme_GPR_507_complex => Alpha-D-Ribose 5-phosphate [cytosol] + Enzyme_GPR_507
   Genes: 5236_AT1

32. Phosphoribosylpyrophosphate synthetase_k1, EC 2.7.6.1
   ATP [cytosol] + Alpha-D-Ribose 5-phosphate [cytosol] + Enzyme_GPR_223 => Enzyme_GPR_223_complex
   Genes: 221823_AT2 or 5631_AT1 or 221823_AT1 or 5634_AT1

33. Phosphoribosylpyrophosphate synthetase_k1, EC 2.7.6.1
   Enzyme_GPR_223_complex => ATP [cytosol] + Alpha-D-Ribose 5-phosphate [cytosol] + Enzyme_GPR_223
   Genes: 221823_AT2 or 5631_AT1 or 221823_AT1 or 5634_AT1

34. Phosphoribosylpyrophosphate synthetase_k2, EC 2.7.6.1
   H+ [cytosol] + AMP [cytosol] + 5-Phospho-alpha-D-ribose 1-diphosphate [cytosol] + Enzyme_GPR_223 => Enzyme_GPR_223_complex
   Genes: 221823_AT2 or 5631_AT1 or 221823_AT1 or 5634_AT1

35. Phosphoribosylpyrophosphate synthetase_k2, EC 2.7.6.1
   Enzyme_GPR_223_complex => H+ [cytosol] + AMP [cytosol] + 5-Phospho-alpha-D-ribose 1-diphosphate [cytosol] + Enzyme_GPR_223
   Genes: 221823_AT2 or 5631_AT1 or 221823_AT1 or 5634_AT1

36. Ribokinase_k1, EC 2.7.1.15
   Enzyme_GPR_590_complex => ATP [cytosol] + D-Ribose [cytosol] + Enzyme_GPR_590
   Genes: 64080_AT1

37. Ribokinase_k2, EC 2.7.1.15
   Enzyme_GPR_590_complex => H+ [cytosol] + ADP [cytosol] + Alpha-D-Ribose 5-phosphate [cytosol] + Enzyme_GPR_590
   Genes: 64080_AT1

38. G6PDH1er_k1, EC 1.1.1.363, 1.1.1.388
   NAD+ [endoplasmic reticulum] + D-Glucose 6-phosphate [endoplasmic reticulum] + Enzyme_GPR_805 => Enzyme_GPR_805_complex
   Genes: 9563_AT1

39. G6PDH1er_k1, EC 1.1.1.363, 1.1.1.388
   Enzyme_GPR_805_complex => NAD+ [endoplasmic reticulum] + D-Glucose 6-phosphate [endoplasmic reticulum] + Enzyme_GPR_805
   Genes: 9563_AT1

40. G6PDH1er_k1, EC 1.1.1.363, 1.1.1.388
   NAD+ [endoplasmic reticulum] + D-Glucose 6-phosphate [endoplasmic reticulum] + Enzyme_GPR_805 => Enzyme_GPR_805_complex
   Genes: 9563_AT1

41. G6PDH1er_k2, EC 1.1.1.363, 1.1.1.388
   Enzyme_GPR_805_complex => H+ [endoplasmic reticulum] + NADH [endoplasmic reticulum] + 6-phospho-D-glucono-1,5-lactone [endoplasmic reticulum] + Enzyme_GPR_805
   Genes: 9563_AT1

42. G6PDH1er_k2, EC 1.1.1.363, 1.1.1.388
   H+ [endoplasmic reticulum] + NADH [endoplasmic reticulum] + 6-phospho-D-glucono-1,5-lactone [endoplasmic reticulum] + Enzyme_GPR_805 => Enzyme_GPR_805_complex
   Genes: 9563_AT1

43. G6PDH1er_k1, EC 1.1.1.363, 1.1.1.388
   Enzyme_GPR_805_complex => NAD+ [endoplasmic reticulum] + D-Glucose 6-phosphate [endoplasmic reticulum] + Enzyme_GPR_805
   Genes: 9563_AT1

44. Glucose 6 phosphate dehydrogenase  endoplasmic reticulum_k1, EC 1.1.1.363, 1.1.1.49
   NADP+ [endoplasmic reticulum] + D-Glucose 6-phosphate [endoplasmic reticulum] + Enzyme_GPR_805 => Enzyme_GPR_805_complex
   Genes: 9563_AT1

45. G6PDH1er_k2, EC 1.1.1.363, 1.1.1.388
   Enzyme_GPR_805_complex => H+ [endoplasmic reticulum] + NADH [endoplasmic reticulum] + 6-phospho-D-glucono-1,5-lactone [endoplasmic reticulum] + Enzyme_GPR_805
   Genes: 9563_AT1

46. Glucose 6 phosphate dehydrogenase  endoplasmic reticulum_k2, EC 1.1.1.363, 1.1.1.49
   H+ [endoplasmic reticulum] + NADPH [endoplasmic reticulum] + 6-phospho-D-glucono-1,5-lactone [endoplasmic reticulum] + Enzyme_GPR_805 => Enzyme_GPR_805_complex
   Genes: 9563_AT1

47. Glucose 6 phosphate dehydrogenase  endoplasmic reticulum_k1, EC 1.1.1.363, 1.1.1.49
   Enzyme_GPR_805_complex => NADP+ [endoplasmic reticulum] + D-Glucose 6-phosphate [endoplasmic reticulum] + Enzyme_GPR_805
   Genes: 9563_AT1

48. Glucose 6 phosphate dehydrogenase  endoplasmic reticulum_k2, EC 1.1.1.363, 1.1.1.49
   Enzyme_GPR_805_complex => H+ [endoplasmic reticulum] + NADPH [endoplasmic reticulum] + 6-phospho-D-glucono-1,5-lactone [endoplasmic reticulum] + Enzyme_GPR_805
   Genes: 9563_AT1

49. Glucose 6-phosphate dehydrogenase_k1, EC 1.1.1.363, 1.1.1.49
   NADP+ [cytosol] + D-Glucose 6-phosphate [cytosol] + Enzyme_GPR_269 => Enzyme_GPR_269_complex
   Genes: 2539_AT1

50. Glucose 6-phosphate dehydrogenase_k1, EC 1.1.1.363, 1.1.1.49
   Enzyme_GPR_269_complex => NADP+ [cytosol] + D-Glucose 6-phosphate [cytosol] + Enzyme_GPR_269
   Genes: 2539_AT1

51. Glucose 6-phosphate dehydrogenase_k2, EC 1.1.1.363, 1.1.1.49
   H+ [cytosol] + NADPH [cytosol] + 6-phospho-D-glucono-1,5-lactone [cytosol] + Enzyme_GPR_269 => Enzyme_GPR_269_complex
   Genes: 2539_AT1

52. Glucose 6-phosphate dehydrogenase_k2, EC 1.1.1.363, 1.1.1.49
   Enzyme_GPR_269_complex => H+ [cytosol] + NADPH [cytosol] + 6-phospho-D-glucono-1,5-lactone [cytosol] + Enzyme_GPR_269
   Genes: 2539_AT1

53. 6-phosphogluconolactonase_k1, EC 3.1.1.31
   H2O [cytosol] + 6-phospho-D-glucono-1,5-lactone [cytosol] + Enzyme_GPR_274 => Enzyme_GPR_274_complex
   Genes: 25796_AT1

54. 6-phosphogluconolactonase_k1, EC 3.1.1.31
   Enzyme_GPR_274_complex => H2O [cytosol] + 6-phospho-D-glucono-1,5-lactone [cytosol] + Enzyme_GPR_274
   Genes: 25796_AT1

55. 6-phosphogluconolactonase_k2, EC 3.1.1.31
   Enzyme_GPR_274_complex => H+ [cytosol] + 6-Phospho-D-gluconate [cytosol] + Enzyme_GPR_274
   Genes: 25796_AT1

56. Phosphogluconate dehydrogenase_k1, EC 1.1.1.351, 1.1.1.44
   NADP+ [cytosol] + 6-Phospho-D-gluconate [cytosol] + Enzyme_GPR_505 => Enzyme_GPR_505_complex
   Genes: 5226_AT1

57. Phosphogluconate dehydrogenase_k1, EC 1.1.1.351, 1.1.1.44
   Enzyme_GPR_505_complex => NADP+ [cytosol] + 6-Phospho-D-gluconate [cytosol] + Enzyme_GPR_505
   Genes: 5226_AT1

58. Phosphogluconate dehydrogenase_k2, EC 1.1.1.351, 1.1.1.44
   Enzyme_GPR_505_complex => NADPH [cytosol] + CO2 [cytosol] + D-Ribulose 5-phosphate [cytosol] + Enzyme_GPR_505
   Genes: 5226_AT1

Genes: 64080_AT1, Empty_grRule_270, 9563_AT1, 2539_AT1, 5226_AT1, 25796_AT1, 5236_AT1, 221823_AT2, 5631_AT1, 221823_AT1, 5634_AT1, 6120_AT1, 6120_AT2, 22934_AT1, 6888_AT1, 7086_AT1, 84076_AT1, 8277_AT1

Subsystem: Pentose Phosphate Pathway